Transport in an organism or community that the file does not name (part 3 of 3)
Subsystem of unknown_taxon_SEED_model (freiburgermsu/CommScores), a genome-scale metabolic model of an organism or community that the file does not name. It holds 234 reactions and 622 genes.
The model file names no subsystems; reactions are grouped by the subsystem or pathway that their identifiers have in BiGG, VMH, KEGG or MetaCyc, so a group may be only a fragment of its pathway.

147. D-alanyl-D-alanine (DalaDala) transport via ABC system (periplasm) (rxn08098_c0), EC 3.6.3.23
   H2O [cytosol] + ATP [cytosol] + Ala-Ala [extracellular] => ADP [cytosol] + Phosphate [cytosol] + H+ [cytosol] + Ala-Ala [cytosol]
   Genes: EL_S16_assembly.RAST.CDS.3205 and EL_S16_assembly.RAST.CDS.3210 and EL_S16_assembly.RAST.CDS.3206 and EL_S16_assembly.RAST.CDS.3207 and EL_S16_assembly.RAST.CDS.3208

148. D-sorbitol transport via PEP:Pyr PTS (periplasm) (rxn09242_c0)
   Phosphoenolpyruvate [cytosol] + Sorbitol [extracellular] => Pyruvate [cytosol] + D-mannitol-1-phosphate [cytosol]
   Genes: (EL_S16_assembly.RAST.CDS.1332 or EL_S16_assembly.RAST.CDS.1332_mRNA) and EL_S16_assembly.RAST.CDS.1333 and (EL_S16_assembly.RAST.CDS.1334 or EL_S16_assembly.RAST.CDS.1334_mRNA) and EL_S16_assembly.RAST.CDS.1333 and EL_S16_assembly.RAST.CDS.1332 and EL_S16_assembly.RAST.CDS.1334

149. N-acetylmuramate transport via PEP:Pyr PTS (periplasm) (rxn08048_c0)
   Phosphoenolpyruvate [cytosol] + N-Acetylmuramate [extracellular] => Pyruvate [cytosol] + MurNAc 6-phosphate [cytosol]
   Genes: EL_S16_assembly.RAST.CDS.1735 and EL_S16_assembly.RAST.CDS.1735

150. 2-O-alpha-mannosyl-D-glycerate transport via PEP:Pyr PTS (periplasm) (rxn08882_c0)
   Phosphoenolpyruvate [cytosol] + alpha-Mannosylglycerate [extracellular] => Pyruvate [cytosol] + 2(alpha-D-Mannosyl-6-phosphate)-D-glycerate [cytosol]
   Genes: EL_S16_assembly.RAST.CDS.3900 and EL_S16_assembly.RAST.CDS.3900 and EL_S16_assembly.RAST.CDS.3900

151. choline transport via proton symport (periplasm) (rxn08213_c0)
   H+ [extracellular] + Choline [extracellular] <=> H+ [cytosol] + Choline [cytosol]
   Genes: (EL_S16_assembly.RAST.CDS.3665 or EL_S16_assembly.RAST.CDS.3665_mRNA) or (EL_S16_assembly.RAST.CDS.117 or EL_S16_assembly.RAST.CDS.117_mRNA)

152. Transport of 4 hydroxybenzoate (rxn29120_c0)
   H+ [extracellular] + 4-Hydroxybenzoate [cytosol] <=> H+ [cytosol] + 4-Hydroxybenzoate [extracellular]
   Genes: (EL_S16_assembly.RAST.CDS.3804 or EL_S16_assembly.RAST.CDS.3804_mRNA) and (EL_S16_assembly.RAST.CDS.3803 or EL_S16_assembly.RAST.CDS.3803_mRNA)

153. iron (II) transport via diffusion (extracellular to periplasm) (rxn08475_c0)
   Fe2+ [cytosol] <=> Fe2+ [extracellular]
   Genes: (EL_S16_assembly.RAST.CDS.3132 or EL_S16_assembly.RAST.CDS.3132_mRNA) or (EL_S16_assembly.RAST.CDS.357 or EL_S16_assembly.RAST.CDS.357_mRNA or EL_S16_assembly.RAST.CDS.358 or EL_S16_assembly.RAST.CDS.358_mRNA)

154. NAD(P) transhydrogenase (periplasm) (rxn09295_c0), EC 1.6.1.1
   NADH [cytosol] + NADP [cytosol] + 2 H+ [extracellular] => NAD [cytosol] + NADPH [cytosol] + 2 H+ [cytosol]
   Genes: EL_S16_assembly.RAST.CDS.324 and EL_S16_assembly.RAST.CDS.324 and (EL_S16_assembly.RAST.CDS.2943 or EL_S16_assembly.RAST.CDS.2943_mRNA) and (EL_S16_assembly.RAST.CDS.325 or EL_S16_assembly.RAST.CDS.325_mRNA)

155. Glucose dehydrogenase (ubiquinone-8 as acceptor) (periplasm) (rxn08608_c0)
   H2O [cytosol] + D-Glucose [cytosol] + Ubiquinone-8 [extracellular] => H+ [cytosol] + GLCN [cytosol] + Ubiquinol-8 [extracellular]
   Genes: (EL_S16_assembly.RAST.CDS.545 or EL_S16_assembly.RAST.CDS.545_mRNA) or (EL_S16_assembly.RAST.CDS.2003 or EL_S16_assembly.RAST.CDS.2003_mRNA)

156. deoxyuridine transport in via proton symport (periplasm) (rxn08376_c0)
   H+ [extracellular] + Deoxyuridine [extracellular] <=> H+ [cytosol] + Deoxyuridine [cytosol]
   Genes: EL_S16_assembly.RAST.CDS.2681 or EL_S16_assembly.RAST.CDS.2681_mRNA

157. K plus importing ATPase (rxn08762_c0), EC 3.6.3.10, 3.6.3.12, 7.2.2.d
   H2O [cytosol] + ATP [cytosol] + K+ [extracellular] => ADP [cytosol] + Phosphate [cytosol] + H+ [cytosol] + K+ [cytosol]
   Genes: EL_S16_assembly.RAST.CDS.4081 and EL_S16_assembly.RAST.CDS.4082 and EL_S16_assembly.RAST.CDS.4080

158. Cob(1)alamin transport via ABC system (periplasm) (rxn08192_c0), EC 3.6.3.33
   H2O [cytosol] + ATP [cytosol] + Cbl [extracellular] => ADP [cytosol] + Phosphate [cytosol] + H+ [cytosol] + Cbl [cytosol]
   Genes: EL_S16_assembly.RAST.CDS.211 and EL_S16_assembly.RAST.CDS.213 and EL_S16_assembly.RAST.CDS.2039 and (EL_S16_assembly.RAST.CDS.2948 or EL_S16_assembly.RAST.CDS.2948_mRNA)

159. deoxyinosine transport in via proton symport (periplasm) (rxn08343_c0)
   H+ [extracellular] + Deoxyinosine [extracellular] <=> H+ [cytosol] + Deoxyinosine [cytosol]
   Genes: EL_S16_assembly.RAST.CDS.2681 or EL_S16_assembly.RAST.CDS.2681_mRNA

160. deoxyguanosine transport in via proton symport (periplasm) (rxn08323_c0)
   H+ [extracellular] + Deoxyguanosine [extracellular] <=> H+ [cytosol] + Deoxyguanosine [cytosol]
   Genes: EL_S16_assembly.RAST.CDS.2681 or EL_S16_assembly.RAST.CDS.2681_mRNA

161. maltohexaose transport via ABC system (periplasm) (rxn08869_c0)
   H2O [cytosol] + ATP [cytosol] + Maltohexaose [extracellular] => ADP [cytosol] + Phosphate [cytosol] + H+ [cytosol] + Maltohexaose [cytosol]
   Genes: (EL_S16_assembly.RAST.CDS.1197 or EL_S16_assembly.RAST.CDS.1197_mRNA) and (EL_S16_assembly.RAST.CDS.1198 or EL_S16_assembly.RAST.CDS.1198_mRNA)

162. hydrogenase (ubiquinone-8: 2 protons) (periplasm) (rxn08734_c0), EC 1.18.99.1
   2 H+ [cytosol] + H2 [cytosol] + Ubiquinone-8 [cytosol] => 2 H+ [extracellular] + Ubiquinol-8 [cytosol]
   Genes: (EL_S16_assembly.RAST.CDS.405 or EL_S16_assembly.RAST.CDS.405_mRNA) and (EL_S16_assembly.RAST.CDS.1355 or EL_S16_assembly.RAST.CDS.1355_mRNA) and (EL_S16_assembly.RAST.CDS.3897 or EL_S16_assembly.RAST.CDS.3897_mRNA or EL_S16_assembly.RAST.CDS.400 or EL_S16_assembly.RAST.CDS.400_mRNA) and (EL_S16_assembly.RAST.CDS.1351 or EL_S16_assembly.RAST.CDS.1351_mRNA) and (EL_S16_assembly.RAST.CDS.406 or EL_S16_assembly.RAST.CDS.406_mRNA) and (EL_S16_assembly.RAST.CDS.1352 or EL_S16_assembly.RAST.CDS.1352_mRNA) and (EL_S16_assembly.RAST.CDS.1353 or EL_S16_assembly.RAST.CDS.1353_mRNA) and (EL_S16_assembly.RAST.CDS.3838 or EL_S16_assembly.RAST.CDS.3838_mRNA) and (EL_S16_assembly.RAST.CDS.3841 or EL_S16_assembly.RAST.CDS.3841_mRNA) and (EL_S16_assembly.RAST.CDS.1354 or EL_S16_assembly.RAST.CDS.1354_mRNA) and (EL_S16_assembly.RAST.CDS.1350 or EL_S16_assembly.RAST.CDS.1350_mRNA)

163. Trimethylamine N-oxide reductase (menaquinol 8) (periplasm) (rxn09314_c0)
   H+ [extracellular] + (CH3)3NO [extracellular] + Menaquinol 8 [cytosol] => H2O [extracellular] + (CH3)3N [extracellular] + Menaquinone 8 [cytosol]
   Genes: (EL_S16_assembly.RAST.CDS.40 or EL_S16_assembly.RAST.CDS.40_mRNA) or (EL_S16_assembly.RAST.CDS.380 or EL_S16_assembly.RAST.CDS.380_mRNA)

164. Dimethyl sulfoxide reductase (Menaquinol 8) (periplasm) (rxn08355_c0)
   DMSO [extracellular] + Menaquinol 8 [cytosol] => H2O [extracellular] + Methyl sulfide [extracellular] + Menaquinone 8 [cytosol]
   Genes: EL_S16_assembly.RAST.CDS.487 and EL_S16_assembly.RAST.CDS.485 and (EL_S16_assembly.RAST.CDS.338 or EL_S16_assembly.RAST.CDS.486)

165. Dimethyl sulfide transport via diffusion (extracellular to periplasm) (rxn08359_c0)
   Methyl sulfide [cytosol] <=> Methyl sulfide [extracellular]
   Genes: unknown gene

166. Cyanate transport via proton symport (periplasm) (rxn08278_c0)
   H+ [extracellular] + Cyanate [extracellular] <=> H+ [cytosol] + Cyanate [cytosol]
   Genes: EL_S16_assembly.RAST.CDS.3694 or EL_S16_assembly.RAST.CDS.3694_mRNA

167. shikimate transport in via proton symport (periplasm) (rxn09256_c0)
   H+ [extracellular] + Shikimate [extracellular] <=> H+ [cytosol] + Shikimate [cytosol]
   Genes: EL_S16_assembly.RAST.CDS.3583 or EL_S16_assembly.RAST.CDS.3583_mRNA

168. psicoselysine transport via proton symport (periplasm) (rxn09195_c0)
   H+ [extracellular] + psicoselysine [extracellular] <=> H+ [cytosol] + psicoselysine [cytosol]
   Genes: EL_S16_assembly.RAST.CDS.3093 or EL_S16_assembly.RAST.CDS.3093_mRNA

169. Fructoselysine transport via proton symport (periplasm) (rxn08533_c0)
   H+ [extracellular] + fructoselysine [extracellular] <=> H+ [cytosol] + fructoselysine [cytosol]
   Genes: EL_S16_assembly.RAST.CDS.3093 or EL_S16_assembly.RAST.CDS.3093_mRNA

170. L-carnitine outward transport (H+ antiport) (rxn08262_c0)
   H+ [extracellular] + Carnitine [extracellular] <=> H+ [cytosol] + Carnitine [cytosol]
   Genes: EL_S16_assembly.RAST.CDS.117 or EL_S16_assembly.RAST.CDS.117_mRNA

171. Chlorideproton antiport (rxn08233_c0)
   H+ [cytosol] + 2 Cl- [extracellular] <=> H+ [extracellular] + 2 Cl- [cytosol]
   Genes: EL_S16_assembly.RAST.CDS.2036 or EL_S16_assembly.RAST.CDS.2036_mRNA

172. NMN permease (periplasm) (rxn08995_c0)
   Nicotinamide ribonucleotide [extracellular] <=> Nicotinamide ribonucleotide [cytosol]
   Genes: EL_S16_assembly.RAST.CDS.632 or EL_S16_assembly.RAST.CDS.632_mRNA

173. Pantothenate sodium symporter (periplasm) (rxn09165_c0)
   PAN [extracellular] + Na+ [extracellular] <=> PAN [cytosol] + Na+ [cytosol]
   Genes: EL_S16_assembly.RAST.CDS.3786 or EL_S16_assembly.RAST.CDS.3786_mRNA

174. cobalt (Co+2) transport via diffusion (extracellular to periplasm) (rxn08241_c0)
   Co2+ [cytosol] <=> Co2+ [extracellular]
   Genes: EL_S16_assembly.RAST.CDS.3408 or EL_S16_assembly.RAST.CDS.3408_mRNA

175. Lactose transport via proton symport (periplasm) (rxn08781_c0)
   H+ [extracellular] + LACT [extracellular] <=> H+ [cytosol] + LACT [cytosol]
   Genes: EL_S16_assembly.RAST.CDS.3696 or EL_S16_assembly.RAST.CDS.3696_mRNA

176. L-idonate transport via proton symport, reversible (periplasm) (rxn08742_c0), EC 3.6.3.-
   H+ [extracellular] + L-Idonate [extracellular] <=> H+ [cytosol] + L-Idonate [cytosol]
   Genes: EL_S16_assembly.RAST.CDS.960 or EL_S16_assembly.RAST.CDS.960_mRNA

177. chloride (Cl-1) transport via diffusion (extracellular to periplasm) (rxn08234_c0)
   Cl- [extracellular] => Cl- [cytosol]
   Genes: EL_S16_assembly.RAST.CDS.1502 or EL_S16_assembly.RAST.CDS.1502_mRNA

178. D-galactonate transport via proton symport (periplasm) (rxn08578_c0)
   H+ [extracellular] + D-Galactonate [extracellular] <=> H+ [cytosol] + D-Galactonate [cytosol]
   Genes: EL_S16_assembly.RAST.CDS.2320 or EL_S16_assembly.RAST.CDS.2320_mRNA

179. 3-phenylpropionate transport via proton symport, reversible (periplasm) (rxn09182_c0)
   H+ [extracellular] + Phenylpropanoate [extracellular] <=> H+ [cytosol] + Phenylpropanoate [cytosol]
   Genes: EL_S16_assembly.RAST.CDS.1848 or EL_S16_assembly.RAST.CDS.1848_mRNA

180. Mercury (Hg+2) ABC transporter (periplasm) (rxn08715_c0)
   H2O [cytosol] + ATP [cytosol] + Hg2+ [cytosol] => ADP [cytosol] + Phosphate [cytosol] + H+ [cytosol] + Hg2+ [extracellular]
   Genes: EL_S16_assembly.RAST.CDS.2712 or EL_S16_assembly.RAST.CDS.4186

181. enterochelin transport (secretion) (rxn08508_c0)
   H+ [extracellular] + Enterobactin [cytosol] <=> H+ [cytosol] + Enterobactin [extracellular]
   Genes: EL_S16_assembly.RAST.CDS.3507 or EL_S16_assembly.RAST.CDS.3507_mRNA

182. pseudouridine:proton symport (rxn44358_c0)
   H+ [extracellular] + Pseudouridine [extracellular] <=> H+ [cytosol] + Pseudouridine [cytosol]
   Genes: EL_S16_assembly.RAST.CDS.2979 or EL_S16_assembly.RAST.CDS.2979_mRNA

183. Na+/Propionate symporter (periplasm) (rxn09171_c0)
   Propionate [extracellular] + Na+ [extracellular] <=> Propionate [cytosol] + Na+ [cytosol]
   Genes: EL_S16_assembly.RAST.CDS.359

184. L-homoserineserine efflux via proton symport (rxn08722_c0)
   H+ [extracellular] + L-Homoserine [cytosol] => H+ [cytosol] + L-Homoserine [extracellular]
   Genes: EL_S16_assembly.RAST.CDS.569 or EL_S16_assembly.RAST.CDS.569_mRNA

185. Tetrathionate transport in via proton symport (rxn05730_c0)
   H+ [extracellular] + Tetrathionate [extracellular] <=> H+ [cytosol] + Tetrathionate [cytosol]
   Genes: unknown gene

186. Methane Transport (rxn10471_c0)
   Methane [extracellular] <=> Methane [cytosol]
   Genes: unknown gene

187. ATP phosphohydrolase ferric ion transporting (rxn05195_c0), EC 3.6.3.30, 7.2.2.e
   H2O [cytosol] + ATP [cytosol] + fe3 [extracellular] => ADP [cytosol] + Phosphate [cytosol] + H+ [cytosol] + fe3 [cytosol]
   Genes: unknown gene

188. O2 transport via diffusion (rxn05468_c0)
   O2 [extracellular] => O2 [cytosol]
   Genes: unknown gene

189. Methanol diffusion (rxn10570_c0)
   Methanol [extracellular] <=> Methanol [cytosol]
   Genes: unknown gene

190. CO2 transporter via diffusion (rxn05467_c0)
   CO2 [extracellular] <=> CO2 [cytosol]
   Genes: unknown gene

191. ethanol transport via diffusion (extracellular to periplasm) (rxn08428_c0)
   Ethanol [cytosol] <=> Ethanol [extracellular]
   Genes: unknown gene

192. acetaldehyde transport via diffusion (extracellular to periplasm) (rxn08032_c0)
   Acetaldehyde [cytosol] <=> Acetaldehyde [extracellular]
   Genes: unknown gene

193. nitric oxide transport via diffusion (extracellular to periplasm) (rxn09008_c0)
   NO [cytosol] <=> NO [extracellular]
   Genes: unknown gene

194. hydrogen transport via diffusion (extracellular to periplasm) (rxn08691_c0)
   H2 [cytosol] <=> H2 [extracellular]
   Genes: unknown gene

195. nitrious oxide transport via diffusion (extracellular to periplasm) (rxn08966_c0)
   Nitrous oxide [cytosol] <=> Nitrous oxide [extracellular]
   Genes: unknown gene

196. D-lactate transport via proton symport (periplasm) (rxn08350_c0)
   H+ [extracellular] + D-Lactate [extracellular] <=> H+ [cytosol] + D-Lactate [cytosol]
   Genes: unknown gene

197. (R)-Propane-1,2-diol transport via diffusion (extracellular to periplasm) (rxn07919_c0)
   (R)-1,2-Propanediol [cytosol] <=> (R)-1,2-Propanediol [extracellular]
   Genes: unknown gene

198. h2s transport (periplasm) (rxn08689_c0)
   H2S [cytosol] <=> H2S [extracellular]
   Genes: unknown gene

199. sulfite transport via diffusion (extracellular to periplasm) (rxn09260_c0)
   Sulfite [cytosol] <=> Sulfite [extracellular]
   Genes: unknown gene

200. 5-Methylthio-D-ribose transport in/out via proton symport (rxn05481_c0)
   H+ [cytosol] + 5-Methylthio-D-ribose [cytosol] => H+ [extracellular] + 5-Methylthio-D-ribose [extracellular]
   Genes: unknown gene

201. NADH dehydrogenase (ubiquinone-8 & 4 protons) (rxn13726_c0), EC 1.6.5.3
   NAD [cytosol] + 4 H+ [extracellular] + Ubiquinol-8 [cytosol] => NADH [cytosol] + 5 H+ [cytosol] + Ubiquinone-8 [cytosol]
   Genes: EL_S16_assembly.RAST.CDS.1098

202. Transport of succinate extracellular (rxn05654_c0), EC 2.A.56.-.-
   Succinate [extracellular] + H+ [extracellular] <=> Succinate [cytosol] + H+ [cytosol]
   Genes: (EL_S16_assembly.RAST.CDS.1098 or EL_S16_assembly.RAST.CDS.1098_mRNA) or (EL_S16_assembly.RAST.CDS.3475 or EL_S16_assembly.RAST.CDS.3475_mRNA) or (EL_S16_assembly.RAST.CDS.1083 or EL_S16_assembly.RAST.CDS.1083_mRNA) or (EL_S16_assembly.RAST.CDS.2429 or EL_S16_assembly.RAST.CDS.2429_mRNA) or (EL_S16_assembly.RAST.CDS.3191 or EL_S16_assembly.RAST.CDS.3191_mRNA)

203. Citrate transport via succinate antiport (periplasm) (rxn08216_c0)
   Succinate [cytosol] + Citrate [extracellular] <=> Succinate [extracellular] + Citrate [cytosol]
   Genes: EL_S16_assembly.RAST.CDS.3484 or EL_S16_assembly.RAST.CDS.3484_mRNA

204. Succintate transport via proton symport (3 H) (rxn10157_c0)
   Succinate [extracellular] + 3 H+ [extracellular] => Succinate [cytosol] + 3 H+ [cytosol]
   Genes: (EL_S16_assembly.RAST.CDS.1083 or EL_S16_assembly.RAST.CDS.1083_mRNA) and (EL_S16_assembly.RAST.CDS.1098 or EL_S16_assembly.RAST.CDS.1098_mRNA)

205. THRt2 (rxn05300_c0)
   H+ [extracellular] + L-Threonine [extracellular] <=> H+ [cytosol] + L-Threonine [cytosol]
   Genes: EL_S16_assembly.RAST.CDS.2155 or EL_S16_assembly.RAST.CDS.2155_mRNA

206. L-threonine efflux transport via proton antiport (periplasm) (rxn09304_c0)
   H+ [extracellular] + L-Threonine [cytosol] => H+ [cytosol] + L-Threonine [extracellular]
   Genes: EL_S16_assembly.RAST.CDS.569 or EL_S16_assembly.RAST.CDS.569_mRNA

207. Na plus Proline L symporter (rxn05221_c0)
   L-Proline [extracellular] + Na+ [extracellular] <=> L-Proline [cytosol] + Na+ [cytosol]
   Genes: EL_S16_assembly.RAST.CDS.359

208. L-proline transport in via proton symport (rxn05638_c0)
   H+ [extracellular] + L-Proline [extracellular] <=> H+ [cytosol] + L-Proline [cytosol]
   Genes: (EL_S16_assembly.RAST.CDS.1111 or EL_S16_assembly.RAST.CDS.1111_mRNA) or (EL_S16_assembly.RAST.CDS.2795 or EL_S16_assembly.RAST.CDS.2795_mRNA)

209. L-proline transport via diffusion (extracellular to periplasm) (rxn09193_c0)
   L-Proline [cytosol] => L-Proline [extracellular]
   Genes: EL_S16_assembly.RAST.CDS.1111 or EL_S16_assembly.RAST.CDS.1111_mRNA

210. nonpolar amino acid transporting ATPase (rxn05165_c0), EC 3.6.3.22
   H2O [cytosol] + ATP [cytosol] + L-Proline [extracellular] => ADP [cytosol] + Phosphate [cytosol] + H+ [cytosol] + L-Proline [cytosol]
   Genes: EL_S16_assembly.RAST.CDS.1311 and EL_S16_assembly.RAST.CDS.1309 and EL_S16_assembly.RAST.CDS.1310

211. copper transport out via proton antiport (rxn08275_c0)
   Cu2+ [cytosol] + H+ [extracellular] => Cu2+ [extracellular] + H+ [cytosol]
   Genes: (EL_S16_assembly.RAST.CDS.4265 or EL_S16_assembly.RAST.CDS.4265_mRNA) and (EL_S16_assembly.RAST.CDS.4266 or EL_S16_assembly.RAST.CDS.4266_mRNA) and (EL_S16_assembly.RAST.CDS.4267 or EL_S16_assembly.RAST.CDS.4267_mRNA) and (EL_S16_assembly.RAST.CDS.4264 or EL_S16_assembly.RAST.CDS.4264_mRNA)

212. Copper transport via ABC system (rxn10481_c0)
   H2O [cytosol] + ATP [cytosol] + Cu2+ [extracellular] => ADP [cytosol] + Phosphate [cytosol] + Cu2+ [cytosol] + H+ [cytosol]
   Genes: EL_S16_assembly.RAST.CDS.2712 or EL_S16_assembly.RAST.CDS.4186

213. Copper transporting ATPase (rxn05528_c0), EC 3.6.3.-, 3.6.3.4, 3.A.3.-.-
   H2O [cytosol] + ATP [cytosol] + Cu2+ [cytosol] => ADP [cytosol] + Phosphate [cytosol] + Cu2+ [extracellular] + H+ [cytosol]
   Genes: EL_S16_assembly.RAST.CDS.2712 or EL_S16_assembly.RAST.CDS.4186

214. nonpolar amino acid transporting ATPase (rxn05161_c0), EC 3.6.3.22
   H2O [cytosol] + ATP [cytosol] + L-Leucine [extracellular] => ADP [cytosol] + Phosphate [cytosol] + H+ [cytosol] + L-Leucine [cytosol]
   Genes: (EL_S16_assembly.RAST.CDS.4200 or EL_S16_assembly.RAST.CDS.4200_mRNA) and (EL_S16_assembly.RAST.CDS.4199 or EL_S16_assembly.RAST.CDS.4199_mRNA) and (EL_S16_assembly.RAST.CDS.4202 or EL_S16_assembly.RAST.CDS.4202_mRNA) and (EL_S16_assembly.RAST.CDS.4195 or EL_S16_assembly.RAST.CDS.4195_mRNA) and (EL_S16_assembly.RAST.CDS.4198 or EL_S16_assembly.RAST.CDS.4198_mRNA) and (EL_S16_assembly.RAST.CDS.4201 or EL_S16_assembly.RAST.CDS.4201_mRNA)

215. L-leucine transport in via proton antiport (vacuolar) (rxn13339_c0)
   H+ [extracellular] + L-Leucine [cytosol] <=> H+ [cytosol] + L-Leucine [extracellular]
   Genes: EL_S16_assembly.RAST.CDS.1080 or EL_S16_assembly.RAST.CDS.1080_mRNA

216. nonpolar amino acid transporting ATPase (rxn05219_c0), EC 3.6.3.22
   H2O [cytosol] + ATP [cytosol] + L-Methionine [extracellular] => ADP [cytosol] + Phosphate [cytosol] + L-Methionine [cytosol] + H+ [cytosol]
   Genes: (EL_S16_assembly.RAST.CDS.2080 or EL_S16_assembly.RAST.CDS.2080_mRNA) and EL_S16_assembly.RAST.CDS.2082 and (EL_S16_assembly.RAST.CDS.2081 or EL_S16_assembly.RAST.CDS.2081_mRNA)

217. L-methionine transport out via proton antiport (rxn05615_c0)
   L-Methionine [cytosol] + H+ [extracellular] <=> L-Methionine [extracellular] + H+ [cytosol]
   Genes: EL_S16_assembly.RAST.CDS.1080 or EL_S16_assembly.RAST.CDS.1080_mRNA

218. spermidine transport via ABC system (rxn05175_c0), EC 3.6.3.31
   H2O [cytosol] + ATP [cytosol] + Spermidine [extracellular] => ADP [cytosol] + Phosphate [cytosol] + H+ [cytosol] + Spermidine [cytosol]
   Genes: (EL_S16_assembly.RAST.CDS.524 or EL_S16_assembly.RAST.CDS.524_mRNA) and (EL_S16_assembly.RAST.CDS.733 or EL_S16_assembly.RAST.CDS.733_mRNA) and (EL_S16_assembly.RAST.CDS.735 or EL_S16_assembly.RAST.CDS.735_mRNA) and (EL_S16_assembly.RAST.CDS.525 or EL_S16_assembly.RAST.CDS.525_mRNA) and (EL_S16_assembly.RAST.CDS.526 or EL_S16_assembly.RAST.CDS.526_mRNA) and (EL_S16_assembly.RAST.CDS.734 or EL_S16_assembly.RAST.CDS.734_mRNA) and (EL_S16_assembly.RAST.CDS.732 or EL_S16_assembly.RAST.CDS.732_mRNA)

219. spermidine transport in via proton antiport (rxn05652_c0)
   H+ [extracellular] + Spermidine [cytosol] => H+ [cytosol] + Spermidine [extracellular]
   Genes: (EL_S16_assembly.RAST.CDS.328 or EL_S16_assembly.RAST.CDS.328_mRNA) or (EL_S16_assembly.RAST.CDS.327 or EL_S16_assembly.RAST.CDS.327_mRNA)

220. ATP phosphohydrolase polar amino acid importing (rxn05151_c0), EC 3.6.3.21
   H2O [cytosol] + ATP [cytosol] + L-Lysine [extracellular] => ADP [cytosol] + Phosphate [cytosol] + L-Lysine [cytosol] + H+ [cytosol]
   Genes: (EL_S16_assembly.RAST.CDS.1583 or EL_S16_assembly.RAST.CDS.1583_mRNA) or ((EL_S16_assembly.RAST.CDS.1587 or EL_S16_assembly.RAST.CDS.1587_mRNA) and (EL_S16_assembly.RAST.CDS.1586 or EL_S16_assembly.RAST.CDS.1586_mRNA) and (EL_S16_assembly.RAST.CDS.1585 or EL_S16_assembly.RAST.CDS.1585_mRNA) and (EL_S16_assembly.RAST.CDS.1584 or EL_S16_assembly.RAST.CDS.1584_mRNA))

221. L lysine transport out via proton antiport reversible (rxn05305_c0)
   L-Lysine [cytosol] + H+ [extracellular] => L-Lysine [extracellular] + H+ [cytosol]
   Genes: EL_S16_assembly.RAST.CDS.507 or EL_S16_assembly.RAST.CDS.507_mRNA

222. Lysine/Cadaverine antiporter (periplasm) (rxn08187_c0)
   L-Lysine [extracellular] + H+ [extracellular] + Cadaverine [cytosol] <=> L-Lysine [cytosol] + H+ [cytosol] + Cadaverine [extracellular]
   Genes: EL_S16_assembly.RAST.CDS.1088 or EL_S16_assembly.RAST.CDS.1088_mRNA

223. L-lysine transport in via proton symport (periplasm) (rxn08854_c0)
   L-Lysine [extracellular] + H+ [extracellular] <=> L-Lysine [cytosol] + H+ [cytosol]
   Genes: EL_S16_assembly.RAST.CDS.2987 or EL_S16_assembly.RAST.CDS.2987_mRNA

224. thiosulfate transport via ABC system (rxn05176_c0), EC 3.6.3.25, 7.3.2.d
   H2O [cytosol] + ATP [cytosol] + H2S2O3 [extracellular] => ADP [cytosol] + Phosphate [cytosol] + H+ [cytosol] + H2S2O3 [cytosol]
   Genes: (EL_S16_assembly.RAST.CDS.1731 or EL_S16_assembly.RAST.CDS.1731_mRNA) and (EL_S16_assembly.RAST.CDS.1728 or EL_S16_assembly.RAST.CDS.1728_mRNA)

225. thiosulfate transport via diffusion (extracellular to periplasm) (rxn09330_c0)
   H2S2O3 [cytosol] <=> H2S2O3 [extracellular]
   Genes: unknown gene

226. nonpolar amino acid transporting ATPase (rxn05179_c0), EC 3.6.3.22
   H2O [cytosol] + ATP [cytosol] + L-Isoleucine [extracellular] => ADP [cytosol] + Phosphate [cytosol] + H+ [cytosol] + L-Isoleucine [cytosol]
   Genes: (EL_S16_assembly.RAST.CDS.4200 or EL_S16_assembly.RAST.CDS.4200_mRNA) and (EL_S16_assembly.RAST.CDS.4199 or EL_S16_assembly.RAST.CDS.4199_mRNA) and (EL_S16_assembly.RAST.CDS.4202 or EL_S16_assembly.RAST.CDS.4202_mRNA) and (EL_S16_assembly.RAST.CDS.4195 or EL_S16_assembly.RAST.CDS.4195_mRNA) and (EL_S16_assembly.RAST.CDS.4201 or EL_S16_assembly.RAST.CDS.4201_mRNA)

227. L-isoleucine transport in via proton antiport (vacuolar) (rxn13321_c0)
   H+ [extracellular] + L-Isoleucine [cytosol] <=> H+ [cytosol] + L-Isoleucine [extracellular]
   Genes: EL_S16_assembly.RAST.CDS.1080 or EL_S16_assembly.RAST.CDS.1080_mRNA

228. nonpolar amino acid transporting ATPase (rxn05168_c0), EC 3.6.3.22
   H2O [cytosol] + ATP [cytosol] + L-Valine [extracellular] => ADP [cytosol] + Phosphate [cytosol] + H+ [cytosol] + L-Valine [cytosol]
   Genes: (EL_S16_assembly.RAST.CDS.4200 or EL_S16_assembly.RAST.CDS.4200_mRNA) and (EL_S16_assembly.RAST.CDS.4199 or EL_S16_assembly.RAST.CDS.4199_mRNA) and (EL_S16_assembly.RAST.CDS.4202 or EL_S16_assembly.RAST.CDS.4202_mRNA) and (EL_S16_assembly.RAST.CDS.4195 or EL_S16_assembly.RAST.CDS.4195_mRNA) and (EL_S16_assembly.RAST.CDS.4201 or EL_S16_assembly.RAST.CDS.4201_mRNA)

229. L-valine:proton antiport (rxn44043_c0)
   H+ [extracellular] + L-Valine [cytosol] <=> H+ [cytosol] + L-Valine [extracellular]
   Genes: EL_S16_assembly.RAST.CDS.1080 or EL_S16_assembly.RAST.CDS.1080_mRNA

230. cytochrome-bd oxidase (2 protons translocated) (rxn14422_c0)
   0.5 O2 [cytosol] + 4 H+ [cytosol] + cytochrome-bo-red [cytosol] => H2O [cytosol] + 2 H+ [extracellular] + cytochrome-bo-ox [cytosol]
   Genes: (EL_S16_assembly.RAST.CDS.2765 or EL_S16_assembly.RAST.CDS.2765_mRNA) and (EL_S16_assembly.RAST.CDS.2767 or EL_S16_assembly.RAST.CDS.2767_mRNA) and (EL_S16_assembly.RAST.CDS.2766 or EL_S16_assembly.RAST.CDS.2766_mRNA) and (EL_S16_assembly.RAST.CDS.2768 or EL_S16_assembly.RAST.CDS.2768_mRNA)

231. cytochrome-bo reductase (ubiquinol: 2 protons) (rxn14421_c0)
   Ubiquinol-8 [cytosol] + cytochrome-bo-ox [cytosol] => 2 H+ [extracellular] + Ubiquinone-8 [cytosol] + cytochrome-bo-red [cytosol]
   Genes: (EL_S16_assembly.RAST.CDS.2765 or EL_S16_assembly.RAST.CDS.2765_mRNA) and (EL_S16_assembly.RAST.CDS.2767 or EL_S16_assembly.RAST.CDS.2767_mRNA) and (EL_S16_assembly.RAST.CDS.2766 or EL_S16_assembly.RAST.CDS.2766_mRNA) and (EL_S16_assembly.RAST.CDS.2768 or EL_S16_assembly.RAST.CDS.2768_mRNA)

232. cytochrome-bd oxidase (2 protons translocated) (rxn14419_c0)
   0.5 O2 [cytosol] + 4 H+ [cytosol] + cytochrome-bd-red [cytosol] => H2O [cytosol] + 2 H+ [extracellular] + cytochrome-bd-ox [cytosol]
   Genes: (EL_S16_assembly.RAST.CDS.3896 or EL_S16_assembly.RAST.CDS.3896_mRNA or EL_S16_assembly.RAST.CDS.399 or EL_S16_assembly.RAST.CDS.399_mRNA) and (EL_S16_assembly.RAST.CDS.3897 or EL_S16_assembly.RAST.CDS.3897_mRNA or EL_S16_assembly.RAST.CDS.400 or EL_S16_assembly.RAST.CDS.400_mRNA)

233. cytochrome-bd reductase (ubiquinol: 2 protons) (rxn14418_c0)
   Ubiquinol-8 [cytosol] + cytochrome-bd-ox [cytosol] => 2 H+ [extracellular] + Ubiquinone-8 [cytosol] + cytochrome-bd-red [cytosol]
   Genes: (EL_S16_assembly.RAST.CDS.3896 or EL_S16_assembly.RAST.CDS.3896_mRNA or EL_S16_assembly.RAST.CDS.399 or EL_S16_assembly.RAST.CDS.399_mRNA) and (EL_S16_assembly.RAST.CDS.3897 or EL_S16_assembly.RAST.CDS.3897_mRNA or EL_S16_assembly.RAST.CDS.400 or EL_S16_assembly.RAST.CDS.400_mRNA)

234. cytochrome-bd reductase (menaquinol: 2 protons) (rxn14420_c0)
   Menaquinol 8 [cytosol] + cytochrome-bd-ox [cytosol] => 2 H+ [extracellular] + Menaquinone 8 [cytosol] + cytochrome-bd-red [cytosol]
   Genes: (EL_S16_assembly.RAST.CDS.3896 or EL_S16_assembly.RAST.CDS.3896_mRNA or EL_S16_assembly.RAST.CDS.399 or EL_S16_assembly.RAST.CDS.399_mRNA) and (EL_S16_assembly.RAST.CDS.3897 or EL_S16_assembly.RAST.CDS.3897_mRNA or EL_S16_assembly.RAST.CDS.400 or EL_S16_assembly.RAST.CDS.400_mRNA)